Tyrosine metabolism in Escherichia coli O157 H7 str EC536
Subsystem of AGORA2 Escherichia coli O157 H7 str EC536, a genome-scale metabolic model of Escherichia coli O157 H7 str EC536, version 2.01. It holds 5 reactions and 6 genes.

1. Arogenate dehydrogenase (NAD+) (L_AROND), EC 1.3.1.43
   L-Arogenate + NAD+ ⇌ CO2 + NADH + L-tyrosine  (cytosol)
   Genes: 702436.3.1959_10_23.peg
   MetaNetX MNXR7251

2. 2-iminoacetate synthase (2IMZS)
   S-Adenosyl-L-methionine + NADPH + L-tyrosine ⇌ 5-Deoxyadenosine + H+ + Iminoglycine + L-methionine + NADP+ + p-Cresol  (cytosol)
   Genes: 702436.3.4384.peg

3. Tyrosine Transaminase (TYRTA), EC 2.6.1.1, 2.6.1.5, 2.6.1.57, 2.6.1.9
   2-Oxoglutarate + L-tyrosine ⇌ 3-(4-hydroxyphenyl)pyruvate + L-glutamate  (cytosol)
   Genes: 702436.3.1132_16.peg or 702436.3.2745_16_21.peg or 702436.3.2745_16_21.peg or 702436.3.3018_20.peg
   KEGG R00734; MetaNetX MNXR105000

4. prephenate dehydrogenase (PPND), EC 1.3.1.12
   NAD+ + Prephenate → 3-(4-hydroxyphenyl)pyruvate + CO2 + NADH  (cytosol)
   Genes: 702436.3.1959_10_23.peg
   MetaNetX MNXR4402

5. PrephenateNADP+ oxidoreductase(decarboxylating) (PPND2), EC 1.3.1.13
   NADP+ + Prephenate → 3-(4-hydroxyphenyl)pyruvate + CO2 + NADPH  (cytosol)
   Genes: EC536_RS0110285
   MetaNetX MNXR4403